Starch and sucrose metabolism in Limosilactobacillus reuteri
Subsystem of Lactobacillus reuteri strain KLR3005 (Tjmoutinho/Lactobacillus), a genome-scale metabolic model of Limosilactobacillus reuteri. It holds 6 reactions and 5 genes.
The model file names no subsystems; reactions are grouped by the subsystem or pathway that their identifiers have in BiGG, VMH, KEGG or MetaCyc, so a group may be only a fragment of its pathway.

- Phosphate + TRHL <-> D-Glucose + beta-D-Glucose 1-phosphate in the cytosol. alpha,alpha-Trehalose:orthophosphate beta-D-glucosyltransferase (EC 2.4.1.64), encoded by 1598_._302_._peg_._1116.
- Phosphate + Maltose <-> D-Glucose + beta-D-Glucose 1-phosphate in the cytosol. Maltose:phosphate 1-beta-D-glucosyltransferase (EC 2.4.1.8), encoded by 1598_._302_._peg_._1116.
- H2O + Amylotriose <-> D-Glucose + Maltose in the cytosol. Maltodextrin glucosidase (maltotriose) (EC 2.4.1.8, 3.2.1.20), encoded by 1598_._302_._peg_._1141.
- H2O + Maltose -> 2 D-Glucose in the cytosol. maltose glucohydrolase (EC 3.2.1.20), encoded by 1598_._302_._peg_._1141 or 1598_._302_._peg_._1430.
- beta-D-Glucose 1-phosphate <-> beta-D-Glucose 6-phosphate in the cytosol. beta-D-Glucose 1-phosphate 1,6-phosphomutase (EC 5.4.2.6), encoded by 1598_._302_._peg_._1117 or 1598_._302_._peg_._1117.
- Phosphate + Sucrose <-> D-Fructose + Glucose-1-phosphate in the cytosol. sucrose:phosphate alpha-D-glucosyltransferase (EC 2.4.1.7), encoded by 1598_._302_._peg_._1170.

Genes: 1598_._302_._peg_._1141, 1598_._302_._peg_._1430, 1598_._302_._peg_._1116, 1598_._302_._peg_._1117, 1598_._302_._peg_._1170